Primary bile acid biosynthesis in Rhodococcus equi (strain 103S)
Subsystem of Path2Models BMID000000141792, a genome-scale metabolic model of Rhodococcus equi (strain 103S). It holds 2 reactions and 2 genes.
The model assigns no subsystems; reactions are grouped by the KEGG pathway of their KEGG reaction, so a group may be only a fragment of its pathway. Arrows are two-way because the pipeline did not curate directions.

1. 3alpha,7alpha-dihydroxy-5beta-cholestanoyl-CoA 25-epimerase, EC 5.1.99.4
   (25R)-3alpha,7alpha-dihydroxy-5beta-cholestan-26-oyl-CoA(4-) <-> (25S)-3α,7α-dihydroxy-5β-cholestanoyl-CoA  (intracellular)
   Genes: REQ_39400 or MetaCyc_GHKP_3819_MONOMER

2. 3alpha,7alpha,12alpha-trihydroxy-5beta-cholestan-26-oyl-CoA 25-epimerase, EC 5.1.99.4
   (25R)-3alpha,7alpha,12alpha-trihydroxy-5beta-cholestan-26-oyl-CoA(4-) <-> (25S)-3α,7α,12α-trihydroxy-5β-cholestanoyl-CoA  (intracellular)
   Genes: REQ_39400 or MetaCyc_GHKP_3819_MONOMER

Genes: REQ_39400, MetaCyc_GHKP_3819_MONOMER